AGORA2 Escherichia coli B str REL606: O-glycan degradation
Organism: Escherichia coli B str REL606
5 reactions and 2 genes.

- CMP-N-acetyl-beta-neuraminate(2-) + ganglioside GM1 <=> CMP + GD1b + proton in the cytosol. GD1b synthase, encoded by ECB_RS01935.
- N-Acetyl-D-galactosaminyl-1,4-beta-N-acetylneuraminyl-2,3-alpha-D- galactosyl-1,4-beta-D-glucosylceramide + CMP-N-acetyl-beta-neuraminate(2-) <=> CMP + GD2 + proton in the cytosol. GD2 synthase, encoded by ECB_RS01935.
- CMP-N-acetyl-beta-neuraminate(2-) + GT1a <=> CMP + GQ1 + proton in the cytosol. GQ1 synthase, encoded by ECB_RS01935.
- CMP-N-acetyl-beta-neuraminate(2-) + N-acetylneuraminosyl-D-galactosyl-N-acetyl-D-galactosaminyl-(N-acetylneuraminosyl)-D-galactosyl-D-glucosylceramide dianion <=> CMP + GT1b + proton in the cytosol. GT1b synthase, encoded by ECB_RS01935.
- GT1b + Water => N-acetylneuraminate + GD1b in the cytosol. Sialidase, Cytosol (Neu2), encoded by WP_000871512.1.